KBase model GCF_000026605.1: Valine, leucine and isoleucine degradation
Organism: Streptococcus equi subsp. zooepidemicus
8 reactions and 3 genes.
The model file names no subsystems; reactions are grouped by the subsystem or pathway that their identifiers have in BiGG, VMH, KEGG or MetaCyc, so a group may be only a fragment of its pathway.

1. L-Isoleucine:2-oxoglutarate aminotransferase, EC 2.6.1.42
   2-Oxoglutarate + L-Isoleucine ⇌ L-Glutamate + 3MOP  (cytosol)
   Genes: SZO_RS04365

2. L-Valine:2-oxoglutarate aminotransferase, EC 2.6.1.42, 2.6.1.6
   2-Oxoglutarate + L-Valine ⇌ L-Glutamate + 3-Methyl-2-oxobutanoate  (cytosol)
   Genes: SZO_RS04365

3. L-Leucine:2-oxoglutarate aminotransferase, EC 2.6.1.42, 2.6.1.6, 2.6.1.67
   2-Oxoglutarate + L-Leucine ⇌ L-Glutamate + 4MOP  (cytosol)
   Genes: SZO_RS04365

4. acetyl-CoA:propanoyl-CoA 2-C-acetyltransferase, EC 2.3.1.16, 2.3.1.9
   Acetyl-CoA + Propionyl-CoA ⇌ CoA + 2-Methylacetoacetyl-CoA  (cytosol)
   Genes: SZO_RS03125 and SZO_RS02880

5. (2S,3S)-3-hydroxy-2-methylbutanoyl-CoA:NAD+ oxidoreductase, EC 1.1.1.178, 1.1.1.35
   NADH + H+ + 2-Methylacetoacetyl-CoA → NAD + 2-methyl-3-hydroxy-butyryl-CoA  (cytosol)

6. (2S,3S)-3-Hydroxy-2-methylbutanoyl-CoA hydro-liase, EC 4.2.1.17
   2-methyl-3-hydroxy-butyryl-CoA → H2O + Tiglyl-CoA  (cytosol)

7. (S)-3-Hydroxy-3-methylglutaryl-CoA hydro-lyase (trans-3-methylglutaconyl-CoA-forming), EC 4.2.1.18
   HMG-CoA → H2O + 3-Methylglutaconyl-CoA  (cytosol)

8. 3-Methylcrotonoyl-CoA:carbon-dioxide ligase (ADP-forming), EC 6.4.1.4
   ADP + Phosphate + H+ + 3-Methylglutaconyl-CoA → ATP + H2CO3 + Dimethylacryloyl-CoA  (cytosol)